Caffeine metabolism in an organism or community that the file does not name
Subsystem of S71_minglc_871_04-11-2021 (andreas-wagner-uzh/community-assembly-2022), a genome-scale metabolic model of an organism or community that the file does not name. It holds 9 reactions.
The model file names no subsystems; reactions are grouped by the subsystem or pathway that their identifiers have in BiGG, VMH, KEGG or MetaCyc, so a group may be only a fragment of its pathway.

1. rxn07764
   NADPH + O2 + H+ + Theophylline → H2O + NADP + Formaldehyde + 3-Methylxanthine  (cytosol)

2. rxn07757
   NADH + O2 + H+ + 3-Methylxanthine → H2O + NAD + Formaldehyde + xan  (cytosol)

3. rxn07758
   NADPH + O2 + H+ + 3-Methylxanthine → H2O + NADP + Formaldehyde + xan  (cytosol)

4. rxn07755
   NADH + O2 + H+ + 7-Methylxanthine → H2O + NAD + Formaldehyde + xan  (cytosol)

5. rxn07766
   NADPH + O2 + H+ + Theophylline → H2O + NADP + Formaldehyde + 1-Methylxanthine  (cytosol)

6. rxn07750
   NADPH + O2 + H+ + Paraxanthine → H2O + NADP + Formaldehyde + 1-Methylxanthine  (cytosol)

7. S-adenosyl-L-methionine:3,7-dimethylxanthine N1-methyltransferase
   S-Adenosyl-L-methionine + Theobromine → S-Adenosyl-homocysteine + Caffeine  (cytosol)

8. rxn07745
   NADH + O2 + H+ + Caffeine → H2O + NAD + Formaldehyde + Theobromine  (cytosol)

9. rxn07754
   NADPH + O2 + H+ + Theobromine → H2O + NADP + Formaldehyde + 3-Methylxanthine  (cytosol)